KBase model GCF_000024105.1: Riboflavin metabolism
Organism: Anaerococcus prevotii DSM 20548
9 reactions and 5 genes.
The model file names no subsystems; reactions are grouped by the subsystem or pathway that their identifiers have in BiGG, VMH, KEGG or MetaCyc, so a group may be only a fragment of its pathway.

1. D-ribulose 5-phosphate formate-lyase (L-3,4-dihydroxybutan-2-one 4-phosphate-forming), EC 4.1.99.12
   D-Ribulose5-phosphate => Formate + H+ + 3-4-dihydroxy-2-butanone4-phosphate  (cytosol)
   Genes: APRE_RS05905

2. 5-amino-6-(D-ribitylamino)uracil butanedionetransferase, EC 2.5.1.78
   4--1-D-Ribitylamino-5-aminouracil + 3-4-dihydroxy-2-butanone4-phosphate <=> 2 H2O + Phosphate + H+ + 6-7-Dimethyl-8--1-D-ribityllumazine  (cytosol)
   Genes: APRE_RS05900

3. 6,7-Dimethyl-8-(1-D-ribityl)lumazine:6,7-dimethyl-8-(1-D-ribityl)lumazine 2,3-butanediyltransferase, EC 2.5.1.9
   H+ + 2 6-7-Dimethyl-8--1-D-ribityllumazine => Riboflavin + 4--1-D-Ribitylamino-5-aminouracil  (cytosol)
   Genes: APRE_RS05910

4. ATP:riboflavin 5'-phosphotransferase, EC 2.7.1.26
   ATP + Riboflavin <=> ADP + FMN + H+  (cytosol)
   Genes: APRE_RS03215

5. ATP:FMN adenylyltransferase, EC 2.7.7.2
   ATP + FMN => PPi + FAD  (cytosol)
   Genes: APRE_RS03215

6. GTP 7,8-8,9-dihydrolase (diphosphate-forming), EC 3.5.4.25
   3 H2O + GTP => PPi + Formate + 3 H+ + 2,5-Diamino-6-(5'-phosphoribosylamino)-4-pyrimidineone  (cytosol)
   Genes: APRE_RS05905

7. 2,5-Diamino-6-hydroxy-4-(5-phosphoribosylamino)-pyrimidine 2-aminohydrolase, EC 3.5.4.26
   H2O + H+ + 2,5-Diamino-6-(5'-phosphoribosylamino)-4-pyrimidineone => NH3 + 5-Amino-6--5-phosphoribosylaminouracil  (cytosol)
   Genes: APRE_RS05915

8. 5-amino-6-(5-phosphoribitylamino)uracil:NADP+ 1'-oxidoreductase, EC 1.1.1.193
   NADP + 5-Amino-6--5-phosphoribitylaminouracil <=> NADPH + H+ + 5-Amino-6--5-phosphoribosylaminouracil  (cytosol)
   Genes: APRE_RS05915

9. pyrimidine phosphatase, EC 3.1.3.-, 3.1.3.104
   H2O + 5-Amino-6--5-phosphoribitylaminouracil => Phosphate + 4--1-D-Ribitylamino-5-aminouracil  (cytosol)